O-glycan degradation in Streptococcus mutans SM4
Subsystem of AGORA2 Streptococcus mutans SM4, a genome-scale metabolic model of Streptococcus mutans SM4, version 2.01. It holds 4 reactions and 1 gene.

reaction | equation | compartment | EC | gene rule | PMID
GD1b synthase | CMP-N-acetyl-beta-neuraminate(2-) + ganglioside GM1 <=> CMP + GD1b + H+ | cytosol | - | SMU97_RS02530 | -
GD2 synthase | N-Acetyl-D-galactosaminyl-1,4-beta-N-acetylneuraminyl-2,3-alpha-D- galactosyl-1,4-beta-D-glucosylceramide + CMP-N-acetyl-beta-neuraminate(2-) <=> CMP + GD2 + H+ | cytosol | - | SMU97_RS02530 | -
GQ1 synthase | CMP-N-acetyl-beta-neuraminate(2-) + GT1a <=> CMP + GQ1 + H+ | cytosol | - | SMU97_RS02530 | -
GT1b synthase | CMP-N-acetyl-beta-neuraminate(2-) + N-acetylneuraminosyl-D-galactosyl-N-acetyl-D-galactosaminyl-(N-acetylneuraminosyl)-D-galactosyl-D-glucosylceramide dianion <=> CMP + GT1b + H+ | cytosol | - | SMU97_RS02530 | -